Inositol phosphate metabolism in Clostridium sp. KLE 1755
Subsystem of 1226325.0 (lanl/friendlyNets), a genome-scale metabolic model of Clostridium sp. KLE 1755. It holds 4 reactions and 5 genes.
The model file names no subsystems; reactions are grouped by the subsystem or pathway that their identifiers have in BiGG, VMH, KEGG or MetaCyc, so a group may be only a fragment of its pathway.

1. ATP:5-dehydro-2-deoxy-D-gluconate 6-phosphotransferase, EC 2.7.1.92
   5-Dehydro-2-deoxy-D-gluconate + ATP → DKHP + ADP + H+  (cytosol)
   Genes: WP_268059495.1

2. 2-Deoxy-5-keto-D-gluconic acid 6-phosphate Dihydroxyacetone phosphate-lyase, EC 4.1.2.29
   DKHP ⇌ 3-Oxopropanoate + Glycerone-phosphate  (cytosol)
   Genes: WP_268059494.1

3. 5-Deoxy-glucuranate isomerase, EC 5.3.1.-
   5-Deoxy glucuronic acid ⇌ DKH  (cytosol)
   Genes: WP_268059496.1

4. 2,4,6/3,5-Pentahydroxycyclohexanone hydro-lyase, EC 4.2.1.44
   2-Inosose → DKDI + H2O  (cytosol)
   Genes: WP_268059499.1 or WP_268061029.1

Genes: WP_268059495.1, WP_268059494.1, WP_268059496.1, WP_268059499.1, WP_268061029.1